One subsystem of KBase model GCF_001547995.1, a genome-scale metabolic model of Asaia bogorensis NBRC 16594: 9 reactions and 7 genes.
The model file names no subsystems; reactions are grouped by the subsystem or pathway that their identifiers have in BiGG, VMH, KEGG or MetaCyc, so a group may be only a fragment of its pathway.

- H2O + Nicotinamide => NH3 + Niacin in the cytosol. Nicotinamide amidohydrolase (EC 3.5.1.19, 3.5.1.4), encoded by Asbog_RS04960. KEGG R01268.
- PPi + Nicotinate ribonucleotide <=> PRPP + Niacin in the cytosol. Nicotinate D-ribonucleotide:diphosphate phosphoribosyltransferase (EC 2.4.2.11), encoded by Asbog_RS04320. KEGG R01724.
- H+ + PRPP + Quinolinate => CO2 + PPi + Nicotinate ribonucleotide in the cytosol. Nicotinate-nucleotide:pyrophosphate phosphoribosyltransferase (carboxylating) (EC 2.4.2.19), encoded by nadC [Asbog_RS03930]. KEGG R03348.
- ATP + Nicotinate ribonucleotide <=> PPi + Deamido-NAD in the cytosol. ATP:nicotinamide-nucleotide adenylyltransferase (EC 2.7.7.1, 2.7.7.18), encoded by Asbog_RS13510. KEGG R03005.
- H2O + ATP + L-Glutamine + Deamido-NAD => NAD + PPi + AMP + L-Glutamate + 2 H+ in the cytosol. Deamido-NAD+:L-glutamine amido-ligase (AMP-forming) (EC 6.3.5.1), encoded by Asbog_RS02255. KEGG R00257.
- ATP + NH3 + Deamido-NAD => NAD + PPi + AMP + 2 H+ in the cytosol. deamido-NAD+:ammonia ligase (AMP-forming) (EC 6.3.1.5, 6.3.5.1), encoded by Asbog_RS02255. KEGG R00189.
- ATP + NAD <=> NADP + ADP + H+ in the cytosol. ATP:NAD+ 2'-phosphotransferase (EC 2.7.1.23), encoded by Asbog_RS06315. KEGG R00104.
- O2 + L-Aspartate => H2O2 + H+ + Iminoaspartate in the cytosol. L-aspartate:oxygen oxidoreductase (EC 1.4.3.16), no gene assigned. KEGG R00481.
- Glycerone-phosphate + Iminoaspartate => 2 H2O + Phosphate + Quinolinate in the cytosol. glycerone phosphate:iminosuccinate alkyltransferase (cyclizing) (EC 2.5.1.72), encoded by nadA [Asbog_RS03920]. KEGG R04292.

Subsystem: Nicotinate and nicotinamide metabolism